Aminosugar metabolism in Helicobacter pylori B128
Subsystem of AGORA2 Helicobacter pylori B128, a genome-scale metabolic model of Helicobacter pylori B128, version 2.01. It holds 5 reactions and 5 genes.
Reactions are grouped by the subsystem they have in other AGORA2 strains.

- N-acetylneuraminate + CTP → CMP-N-acetyl-beta-neuraminate(2-) + Diphosphate in the cytoplasm. CMP Sialic Acid Synthase (EC 2.7.7.43), encoded by HPB128_21g110.
- D-Fructose 6-phosphate + L-glutamine → D-Glucosamine 6-phosphate + L-glutamate in the cytoplasm. Glutamine-Fructose-6-Phosphate Transaminase (EC 2.6.1.16), encoded by 544406.3.1852.peg.
- N-Acetyl-D-glucosamine 1-phosphate + H+ + UTP → Diphosphate + UDP-N-acetyl-alpha-D-glucosamine(2-) in the cytoplasm. UDP-N-Acetylglucosamine Diphosphorylase (EC 2.7.7.23), encoded by 544406.3.1798_5_4.peg or 544406.3.1799_5_4.peg.
- (R)-3-Hydroxytetradecanoyl-[acyl-carrier protein] + UDP-N-acetyl-alpha-D-glucosamine(2-) ⇌ acyl carrier protein + UDP-3-O-(3-hydroxytetradecanoyl)-N-acetylglucosamine in the cytoplasm. UDP-N-acetylglucosamine acyltransferase (EC 2.3.1.129), no gene assigned.
- Phosphoenolpyruvate + UDP-N-acetyl-alpha-D-glucosamine(2-) ⇌ phosphate + UDP-N-acetyl-3-O-(1-carboxyvinyl)-D-glucosamine in the cytoplasm. UDP-N-acetylglucosamine 1-carboxyvinyltransferase (EC 2.5.1.7), encoded by HPB128_187g3.